AGORA2 Salmonella enterica subsp enterica serovar Heidelberg str CFSAN00326, a genome-scale metabolic model of Salmonella enterica subsp enterica serovar Heidelberg str CFSAN00326: subsystems with one or two reactions

Carbon fixation pathways in prokaryotes
- 3-hydroxypropanoyl-CoA(4-) ⇌ Water + acryloyl-CoA(4-) in the cytosol. 3-Hydroxypropionyl-CoA hydro-lyase, encoded by CFSAN00326_RS25510 or CFSAN00326_RS24495.

Methane metabolism
- formaldehyde + D-ribulose 5-phosphate(2-) ⇌ D-arabino-6-Phospho-hex-3-ulose in the cytosol. D-arabino-3-Hexulose 6-phosphate formaldehyde-lyase (EC 4.1.2.43), encoded by CFSAN00326_RS37790.
- D-arabino-6-Phospho-hex-3-ulose ⇌ D-Fructose 6-phosphate in the cytosol. 6-phospho-3-hexuloisomerase (EC 5.3.1.27), encoded by CFSAN00326_RS37785 or CFSAN00326_RS36355.

Phosphonate and phosphinate metabolism
- (2-Aminoethyl)phosphonate + Pyruvate → L-alanine + Phosphonoacetaldehyde in the cytosol. 2 aminoethylphosphonate pyruvate transaminase (EC 2.6.1.37), encoded by CFSAN00326_RS45315.

Aminobenzoate degradation
- Benzamide + Water → benzoate + Ammonium in the cytosol. Acylamide aminohydrolase (EC 3.5.1.4), encoded by CFSAN00326_RS44350 or CFSAN00326_RS46180.

Transport, extracellular
- Benzamide [extracellular space] ⇌ Benzamide [periplasm]. Benzamide diffusion extracellular to periplasm, no gene assigned.

Biosynthesis of siderophore group nonribosomal peptides
- Water + Isochorismate → 2,3-Dihydro-2,3-dihydroxybenzoate + Pyruvate in the cytosol. isochorismatase (EC 3.3.2.1), encoded by CFSAN00326_RS44520.
- 2,3-Dihydro-2,3-dihydroxybenzoate + Nicotinamide adenine dinucleotide ⇌ 2,3-Dihydroxybenzoate + proton + Nicotinamide adenine dinucleotide - reduced in the cytosol. 2,3-dihydro-2,3-dihydroxybenzoate dehydrogenase (EC 1.3.1.28), encoded by CFSAN00326_RS44515.

Nucleotide sugar metabolism
- dTTP + D-Glucose 1-phosphate + proton → dTDP-glucose(2-) + Diphosphate in the cytosol. Glucose-1-Phosphate Thymidylyltransferase (EC 2.7.7.24), encoded by CFSAN00326_RS34575 or CFSAN00326_RS24770.
- dTDP-glucose(2-) → dTDP-4-dehydro-6-deoxy-alpha-D-glucose(2-) + Water in the cytosol. DTDPglucose 4, 6-Dehydratase (EC 4.2.1.46), encoded by CFSAN00326_RS34585 or CFSAN00326_RS24775.

tRNA Charging
- L-Glutamyl-tRNA(Glu) + proton + Nicotinamide adenine dinucleotide phosphate - reduced → L-Glutamate 1-semialdehyde + Nicotinamide adenine dinucleotide phosphate + tRNA (Glu) in the cytosol. glutamyl-tRNA reductase (EC 1.2.1.70), encoded by CFSAN00326_RS24340.
- ATP + L-glutamate + tRNA (Glu) → AMP + L-Glutamyl-tRNA(Glu) + Diphosphate in the cytosol. Glutamyl-tRNA synthetase (EC 6.1.1.17), encoded by CFSAN00326_RS40285.

Miscellaneous
- Carbon dioxide + Water ⇌ proton + Bicarbonate in the cytosol. Carboxylic Acid Dissociation (EC 4.2.1.1), encoded by CFSAN00326_RS27280.

Squalene and cholesterol synthesis
- Isopentenyl diphosphate ⇌ Dimethylallyl diphosphate in the cytosol. Isopentenyl-Diphosphate D-Isomerase (EC 5.3.3.2), encoded by CFSAN00326_RS36270.

Aminophosphonate metabolism
- Water + Phosphonoacetaldehyde → Acetaldehyde + hydrogenphosphate in the cytosol. phosphonoacetaldehyde hydrolase (EC 3.11.1.1), encoded by CFSAN00326_RS45310.

Oxidative phosphorylation
- Water + Diphosphate → proton + 2 hydrogenphosphate in the cytosol. Inorganic Diphosphatase (EC 3.6.1.1), encoded by CFSAN00326_RS25205.

Lipoate metabolism
- ATP + Lipoate ⇌ lipoyl-AMP(1-) + Diphosphate in the cytosol. RE1944 (EC 2.3.1.65), encoded by CFSAN00326_RS41570 or CFSAN00326_RS41575.

Selenoamino acid metabolism
- ATP + Water + Selenide → AMP + hydrogenphosphate + Selenophosphate in the cytosol. Selenophosphate Synthase (EC 2.7.9.3), encoded by CFSAN00326_RS38860.

Naphthalene degradation
- Naphthyl-2-methyl-succinic acid + Succinyl-CoA ⇌ Naphthyl-2-methyl-succinyl-CoA + Succinate in the cytosol. Acetyl-CoA:acetoacetyl-CoA transferase, alpha subunit (EC 2.8.3.8) (EC 2.8.3.-), encoded by CFSAN00326_RS38570 and CFSAN00326_RS38570.